Pathway: Citrate cycle (TCA cycle) - Flavobacterium psychrophilum V4-24
KEGG pathway fpw00020
Organism: Flavobacterium psychrophilum V4-24 (Prokaryotes > Bacteria > Bacteroidota > Flavobacterium)
Derived from the reference map by orthology, which does not show that the pathway is active here.
Only part of this genome's gene assignments is listed here.
Class: Metabolism > Carbohydrate metabolism

[Citrate cycle (TCA cycle, Krebs cycle) (module M00009, complete in this genome)]
(1) Acetyl-CoA + Oxaloacetate <=> Citrate. Citrate + CoA <=> Acetyl-CoA + H2O + Oxaloacetate (R00351, EC 2.3.3.1). Catalysed by citrate synthase: gltA (IA04_06180).
(2) Citrate <=> Isocitrate. Citrate <=> cis-Aconitate + H2O (R01325, EC 4.2.1.3). Catalysed by aconitate hydratase: IA04_05450. Then: Isocitrate <=> cis-Aconitate + H2O (R01900, EC 4.2.1.3). Catalysed by aconitate hydratase: IA04_05450. Alternatively: Citrate <=> Isocitrate (R01324, EC 4.2.1.3). Catalysed by aconitate hydratase: IA04_05450.
(3) Isocitrate => 2-Oxoglutarate. Isocitrate + NADP+ <=> Oxalosuccinate + NADPH + H+ (R01899, EC 1.1.1.42). Catalysed by isocitrate dehydrogenase: IA04_09065. Then: Oxalosuccinate <=> 2-Oxoglutarate + CO2 (R00268, EC 1.1.1.42). Catalysed by isocitrate dehydrogenase: IA04_09065. Alternatively: Isocitrate + NADP+ <=> 2-Oxoglutarate + CO2 + NADPH + H+ (R00267, EC 1.1.1.42). Catalysed by isocitrate dehydrogenase: IA04_09065.
(4) 2-Oxoglutarate + Enzyme N6-(lipoyl)lysine => [Dihydrolipoyllysine-residue succinyltransferase] S-succinyldihydrolipoyllysine. 2-Oxoglutarate + Thiamin diphosphate <=> 3-Carboxy-1-hydroxypropyl-ThPP + CO2 (R00621, EC 1.2.4.2). Catalysed by 2-oxoglutarate dehydrogenase E1 component: IA04_11830. Then: 3-Carboxy-1-hydroxypropyl-ThPP + Enzyme N6-(lipoyl)lysine <=> [Dihydrolipoyllysine-residue succinyltransferase] S-succinyldihydrolipoyllysine + Thiamin diphosphate (R03316, EC 1.2.4.2). Catalysed by 2-oxoglutarate dehydrogenase E1 component: IA04_11830. Alternatively: 2-Oxoglutarate + Enzyme N6-(lipoyl)lysine <=> [Dihydrolipoyllysine-residue succinyltransferase] S-succinyldihydrolipoyllysine + CO2 (R01700, EC 1.2.4.2). Catalysed by 2-oxoglutarate dehydrogenase E1 component: IA04_11830.
(5) [Dihydrolipoyllysine-residue succinyltransferase] S-succinyldihydrolipoyllysine <=> Succinyl-CoA + Enzyme N6-(dihydrolipoyl)lysine. Succinyl-CoA + Enzyme N6-(dihydrolipoyl)lysine <=> CoA + [Dihydrolipoyllysine-residue succinyltransferase] S-succinyldihydrolipoyllysine (R02570, EC 2.3.1.61). Catalysed by 2-oxoglutarate dehydrogenase E2 component (dihydrolipoamide succinyltransferase): IA04_02875, IA04_11835.
(6) Enzyme N6-(dihydrolipoyl)lysine <=> Enzyme N6-(lipoyl)lysine. Enzyme N6-(dihydrolipoyl)lysine + NAD+ <=> Enzyme N6-(lipoyl)lysine + NADH + H+ (R07618, EC 1.8.1.4). Catalysed by dihydrolipoyl dehydrogenase: IA04_03450, IA04_08350.
(7) Succinyl-CoA <=> Succinate. ATP + Succinate + CoA <=> ADP + Orthophosphate + Succinyl-CoA (R00405, EC 6.2.1.5). Catalysed by succinyl-CoA synthetase alpha subunit: IA04_04480; succinyl-CoA synthetase beta subunit: sucC (IA04_04165).
(8) Succinate <=> Fumarate. Quinone + Succinate <=> Hydroquinone + Fumarate (R02164, EC 1.3.5.1). Catalysed by succinate dehydrogenase flavoprotein subunit: sdhA (IA04_00410); succinate dehydrogenase iron-sulfur subunit: IA04_00420; succinate dehydrogenase cytochrome b subunit: IA04_00405.
(9) Fumarate <=> (S)-Malate. (S)-Malate <=> Fumarate + H2O (R01082, EC 4.2.1.2). Catalysed by fumarate hydratase, class II: fumC (IA04_07685).
(10) (S)-Malate => Oxaloacetate. (S)-Malate + NAD+ <=> Oxaloacetate + NADH + H+ (R00342, EC 1.1.1.37). Catalysed by malate dehydrogenase: IA04_02550. Alternatively: (S)-Malate + Quinone <=> Oxaloacetate + Hydroquinone (R00361, EC 1.1.5.4). Catalysed by malate dehydrogenase (quinone): IA04_08435.

[Pyruvate oxidation, pyruvate => acetyl-CoA (module M00307, complete in this genome)]
(1) Pyruvate + Thiamin diphosphate => 2-(alpha-Hydroxyethyl)thiamine diphosphate. Pyruvate + Thiamin diphosphate <=> 2-(alpha-Hydroxyethyl)thiamine diphosphate + CO2 (R00014, EC 1.2.4.1). Catalysed by pyruvate dehydrogenase E1 component subunit alpha: IA04_06570; pyruvate dehydrogenase E1 component subunit beta: IA04_01570.
(2) 2-(alpha-Hydroxyethyl)thiamine diphosphate + Enzyme N6-(lipoyl)lysine <=> [Dihydrolipoyllysine-residue acetyltransferase] S-acetyldihydrolipoyllysine + Thiamin diphosphate (R03270, EC 1.2.4.1). Catalysed by pyruvate dehydrogenase E1 component subunit alpha: IA04_06570; pyruvate dehydrogenase E1 component subunit beta: IA04_01570.
(3) [Dihydrolipoyllysine-residue acetyltransferase] S-acetyldihydrolipoyllysine <=> Acetyl-CoA + Enzyme N6-(dihydrolipoyl)lysine. Acetyl-CoA + Enzyme N6-(dihydrolipoyl)lysine <=> CoA + [Dihydrolipoyllysine-residue acetyltransferase] S-acetyldihydrolipoyllysine (R02569, EC 2.3.1.12). Catalysed by pyruvate dehydrogenase E2 component (dihydrolipoyllysine-residue acetyltransferase): IA04_06565.
Alternative to steps 1-3: Pyruvate => Acetyl-CoA. Pyruvate + CoA + NAD+ <=> Acetyl-CoA + CO2 + NADH + H+ (R00209, EC 1.2.1.104). Catalysed by pyruvate dehydrogenase E1 component subunit alpha: IA04_06570; pyruvate dehydrogenase E1 component subunit beta: IA04_01570; dihydrolipoyl dehydrogenase: IA04_03450, IA04_08350; pyruvate dehydrogenase E2 component (dihydrolipoyllysine-residue acetyltransferase): IA04_06565.
(4) Enzyme N6-(dihydrolipoyl)lysine <=> Enzyme N6-(lipoyl)lysine. Reaction R07618 (IA04_03450, IA04_08350), as in step 6 of module M00009.

[Further reactions]
Oxaloacetate => Phosphoenolpyruvate. ATP + Oxaloacetate <=> ADP + Phosphoenolpyruvate + CO2 (R00341, EC 4.1.1.49). Catalysed by phosphoenolpyruvate carboxykinase (ATP): IA04_11665.

[Modules complete in this genome]
Citrate cycle, first carbon oxidation, oxaloacetate => 2-oxoglutarate (M00010)
Citrate cycle, second carbon oxidation, 2-oxoglutarate => oxaloacetate (M00011)
Gluconeogenesis, oxaloacetate => fructose-6P (M00003)
Citrate cycle (TCA cycle, Krebs cycle) (M00009)
Pyruvate oxidation, pyruvate => acetyl-CoA (M00307)
